Model Exported from COBRA Toolbox (emilpaulitz/PCM): MetaCyc:glycolysis II (from fructose 6-phosphate)
Organism: an organism or community that the file does not name
28 reactions and 17 genes.

- Adenosine 5-diphosphate + Phosphoenolpyruvate + H+, proton + 0.00453322 prot_G00300 + 0.00471225 prot_G00753 -> Adenosine 5-triphosphate + Pyruvate in the chloroplast. Pyr kinase (EC 2.7.1.40), encoded by ATBla_1_1G38960 and ATBla_1_3G32200. Rhea 18157, 18158; KEGG R00200; MetaNetX MNXR103371.
- H2O, water + Adenosine 5-triphosphate + Pyruvate + 0.44804 prot_standard -> Adenosine 5-monophosphate + Orthophosphate + Phosphoenolpyruvate + 2 H+, proton in the chloroplast. ATP:pyruvate,water phosphotransferase (EC 2.7.9.2), no gene assigned. Rhea 11364, 11365; KEGG R00199; MetaNetX MNXR103140. Evidence and GPR from Uniprot or BRENDA
- Adenosine 5-diphosphate + Phosphoenolpyruvate + H+, proton + 0.00471225 prot_G00753 + 0.00459929 prot_G01276 -> Adenosine 5-triphosphate + Pyruvate in the chloroplast. Pyr kinase (EC 2.7.1.40), encoded by ATBla_1_3G32200 and ATBla_1_5G51680. Rhea 18157, 18158; KEGG R00200; MetaNetX MNXR103371.
- Adenosine 5-triphosphate + H+, proton + D-Fructose 6-phosphate + 0.226403 prot_G00558 -> Adenosine 5-diphosphate + Fructose 1,6-bisphosphate in the chloroplast. ATP:D-fructose-6-phosphate 1-phosphotransferase (EC 2.7.1.11), encoded by ATBla_1_2G22350. Rhea 16109, 16110; KEGG R00756; MetaNetX MNXR145952.
- Adenosine 5-diphosphate + 3-Phospho-D-glyceroyl phosphate + 0.00435667 prot_G00392 -> Adenosine 5-triphosphate + 3-Phosphoglycerate in the chloroplast. ATP:3-phospho-D-glycerate 1-phosphotransferase (reversible) (EC 2.7.2.3), encoded by ATBla_1_1G51300. Rhea 14801, 14802; KEGG R01512; MetaNetX MNXR191159.
- Adenosine 5-triphosphate + H+, proton + D-Fructose 6-phosphate + 0.226574 prot_G01224 -> Adenosine 5-diphosphate + Fructose 1,6-bisphosphate in the chloroplast. ATP:D-fructose-6-phosphate 1-phosphotransferase (EC 2.7.1.11), encoded by ATBla_1_5G60310. Rhea 16109, 16110; KEGG R00756; MetaNetX MNXR145952.
- Adenosine 5-diphosphate + 3-Phospho-D-glyceroyl phosphate + 0.00436922 prot_G00926 -> Adenosine 5-triphosphate + 3-Phosphoglycerate in the chloroplast. ATP:3-phospho-D-glycerate 1-phosphotransferase (reversible) (EC 2.7.2.3), encoded by ATBla_1_3G21590. Rhea 14801, 14802; KEGG R01512; MetaNetX MNXR191159.
- Adenosine 5-triphosphate + 3-Phosphoglycerate + 0.135432 prot_G00392 -> Adenosine 5-diphosphate + 3-Phospho-D-glyceroyl phosphate in the chloroplast. ATP:3-phospho-D-glycerate 1-phosphotransferase (EC 2.7.2.3), encoded by ATBla_1_1G51300. Rhea 14801, 14802; KEGG R01512; MetaNetX MNXR191159.
- Nicotinamide adenine dinucleotide - reduced + H+, proton + 3-Phospho-D-glyceroyl phosphate + 0.140667 prot_G00062 -> Orthophosphate + Glyceraldehyde 3-phosphate + Nicotinamide adenine dinucleotide in the chloroplast. D-glyceraldehyde-3-phosphate:NAD+ oxidoreductase (phosphorylating) (reversible) (EC 1.2.1.12, 1.2.1.59), encoded by ATBla_1_1G25060. Rhea 10300, 10301; KEGG R01061; MetaNetX MNXR191943.
- Glyceraldehyde 3-phosphate + 0.00227338 prot_G00455 -> glycerone phosphate in the chloroplast. D-glyceraldehyde-3-phosphate aldose-ketose-isomerase (EC 5.3.1.1), encoded by ATBla_1_2G21180. Rhea 18585, 18586; KEGG R01015; MetaNetX MNXR146574.
- glycerone phosphate + 0.00709799 prot_G00455 -> Glyceraldehyde 3-phosphate in the chloroplast. D-glyceraldehyde-3-phosphate aldose-ketose-isomerase (reversible) (EC 5.3.1.1), encoded by ATBla_1_2G21180. Rhea 18585, 18586; KEGG R01015; MetaNetX MNXR146574.
- Orthophosphate + Glyceraldehyde 3-phosphate + Nicotinamide adenine dinucleotide + 0.0862292 prot_G00062 -> Nicotinamide adenine dinucleotide - reduced + H+, proton + 3-Phospho-D-glyceroyl phosphate in the chloroplast. D-glyceraldehyde-3-phosphate:NAD+ oxidoreductase (phosphorylating) (EC 1.2.1.12, 1.2.1.59), encoded by ATBla_1_1G25060. Rhea 10300, 10301; KEGG R01061; MetaNetX MNXR191943.
- Nicotinamide adenine dinucleotide - reduced + H+, proton + 3-Phospho-D-glyceroyl phosphate + 0.140475 prot_G00017 -> Orthophosphate + Glyceraldehyde 3-phosphate + Nicotinamide adenine dinucleotide in the chloroplast. D-glyceraldehyde-3-phosphate:NAD+ oxidoreductase (phosphorylating) (reversible) (EC 1.2.1.12, 1.2.1.59), encoded by ATBla_1_1G71360. Rhea 10300, 10301; KEGG R01061; MetaNetX MNXR191943.
- Orthophosphate + Glyceraldehyde 3-phosphate + Nicotinamide adenine dinucleotide + 0.0861111 prot_G00017 -> Nicotinamide adenine dinucleotide - reduced + H+, proton + 3-Phospho-D-glyceroyl phosphate in the chloroplast. D-glyceraldehyde-3-phosphate:NAD+ oxidoreductase (phosphorylating) (EC 1.2.1.12, 1.2.1.59), encoded by ATBla_1_1G71360. Rhea 10300, 10301; KEGG R01061; MetaNetX MNXR191943.
- 4 H+, proton + glycerone phosphate + Glyceraldehyde 3-phosphate + 1.22417 prot_G00516 -> Fructose 1,6-bisphosphate in the chloroplast. D-fructose-1,6-bisphosphate D-glyceraldehyde-3-phosphate-lyase (glycerone-phosphate-forming) (reversible) (EC 4.1.2.13), encoded by ATBla_1_2G10120. Rhea 14729, 14730; KEGG R01068; MetaNetX MNXR153519.
- H2O, water + Fructose 1,6-bisphosphate + 4.18033 prot_G00899 -> Orthophosphate + 2 H+, proton + D-Fructose 6-phosphate in the chloroplast. D-Fructose-1,6-bisphosphate 1-phosphohydrolase (EC 3.1.3.11), encoded by ATBla_1_3G49660. Rhea 11064, 11065; KEGG R00762; MetaNetX MNXR147046.
- 4 H+, proton + glycerone phosphate + Glyceraldehyde 3-phosphate + 1.24014 prot_G00467 -> Fructose 1,6-bisphosphate in the chloroplast. D-fructose-1,6-bisphosphate D-glyceraldehyde-3-phosphate-lyase (glycerone-phosphate-forming) (reversible) (EC 4.1.2.13), encoded by ATBla_1_2G21350. Rhea 14729, 14730; KEGG R01068; MetaNetX MNXR153519.
- Fructose 1,6-bisphosphate + 0.151835 prot_G00516 -> 4 H+, proton + glycerone phosphate + Glyceraldehyde 3-phosphate in the chloroplast. D-fructose-1,6-bisphosphate D-glyceraldehyde-3-phosphate-lyase (glycerone-phosphate-forming) (EC 4.1.2.13), encoded by ATBla_1_2G10120. Rhea 14729, 14730; KEGG R01068; MetaNetX MNXR153519.
- 4 H+, proton + glycerone phosphate + Glyceraldehyde 3-phosphate + 1.24274 prot_G00981 -> Fructose 1,6-bisphosphate in the chloroplast. D-fructose-1,6-bisphosphate D-glyceraldehyde-3-phosphate-lyase (glycerone-phosphate-forming) (reversible) (EC 4.1.2.13), encoded by ATBla_1_4G45840. Rhea 14729, 14730; KEGG R01068; MetaNetX MNXR153519.
- Fructose 1,6-bisphosphate + 0.153816 prot_G00467 -> 4 H+, proton + glycerone phosphate + Glyceraldehyde 3-phosphate in the chloroplast. D-fructose-1,6-bisphosphate D-glyceraldehyde-3-phosphate-lyase (glycerone-phosphate-forming) (EC 4.1.2.13), encoded by ATBla_1_2G21350. Rhea 14729, 14730; KEGG R01068; MetaNetX MNXR153519.
- Fructose 1,6-bisphosphate + 0.154139 prot_G00981 -> 4 H+, proton + glycerone phosphate + Glyceraldehyde 3-phosphate in the chloroplast. D-fructose-1,6-bisphosphate D-glyceraldehyde-3-phosphate-lyase (glycerone-phosphate-forming) (EC 4.1.2.13), encoded by ATBla_1_4G45840. Rhea 14729, 14730; KEGG R01068; MetaNetX MNXR153519.
- Adenosine 5-triphosphate + 3-Phosphoglycerate + 0.135823 prot_G00926 -> Adenosine 5-diphosphate + 3-Phospho-D-glyceroyl phosphate in the chloroplast. ATP:3-phospho-D-glycerate 1-phosphotransferase (EC 2.7.2.3), encoded by ATBla_1_3G21590. Rhea 14801, 14802; KEGG R01512; MetaNetX MNXR191159.
- 3-Phosphoglycerate + 0.0163716 prot_G00356 -> 2-Phosphoglycerate in the chloroplast. D-phosphoglycerate 2,3-phosphomutase (reversible) (EC 5.4.2.11, 5.4.2.12), encoded by ATBla_1_1G30590. Rhea 15901, 15902; KEGG R01518; MetaNetX MNXR102547.
- 2-Phosphoglycerate + 0.0517645 prot_G00248 -> H2O, water + Phosphoenolpyruvate in the chloroplast. 2-phospho-D-glycerate hydro-lyase (phosphoenolpyruvate-forming) (EC 4.2.1.11), encoded by ATBla_1_1G66160. Rhea 10164, 10165; KEGG R00658; MetaNetX MNXR97932.
- H2O, water + Phosphoenolpyruvate + 0.349452 prot_G00248 -> 2-Phosphoglycerate in the chloroplast. 2-phospho-D-glycerate hydro-lyase (phosphoenolpyruvate-forming) (reversible) (EC 4.2.1.11), encoded by ATBla_1_1G66160. Rhea 10164, 10165; KEGG R00658; MetaNetX MNXR97932.
- 2-Phosphoglycerate + 0.00271155 prot_G00356 -> 3-Phosphoglycerate in the chloroplast. D-phosphoglycerate 2,3-phosphomutase (EC 5.4.2.11, 5.4.2.12), encoded by ATBla_1_1G30590. Rhea 15901, 15902; KEGG R01518; MetaNetX MNXR102547.
- 3-Phosphoglycerate + 0.016358 prot_G00200 -> 2-Phosphoglycerate in the chloroplast. D-phosphoglycerate 2,3-phosphomutase (reversible) (EC 5.4.2.11, 5.4.2.12), encoded by ATBla_1_1G69920. Rhea 15901, 15902; KEGG R01518; MetaNetX MNXR102547.
- 2-Phosphoglycerate + 0.00270929 prot_G00200 -> 3-Phosphoglycerate in the chloroplast. D-phosphoglycerate 2,3-phosphomutase (EC 5.4.2.11, 5.4.2.12), encoded by ATBla_1_1G69920. Rhea 15901, 15902; KEGG R01518; MetaNetX MNXR102547.

Genes: ATBla_1_1G38960, ATBla_1_3G32200, ATBla_1_5G51680, ATBla_1_1G66160, ATBla_1_2G22350, ATBla_1_5G60310, ATBla_1_3G49660, ATBla_1_2G21180, ATBla_1_1G25060, ATBla_1_1G71360, ATBla_1_2G10120, ATBla_1_2G21350, ATBla_1_4G45840, ATBla_1_1G51300, ATBla_1_3G21590, ATBla_1_1G30590, ATBla_1_1G69920